A KEGG organism pathway
Organism: Sphingomonas sp. LM7 (Prokaryotes > Bacteria > Alphaproteobacteria > Sphingomonas)
Genes are placed on KEGG's reference pathway by orthology. The organism may not use every step.

[Reactions]
- L-4-Hydroxyphenylglycine + L-Arginine + L-Serine => Nocardicin G. 5 ATP + 3 L-4-Hydroxyphenylglycine + L-Arginine + L-Serine + H2O <=> 5 AMP + 5 Diphosphate + Nocardicin G + L-4-Hydroxyphenylglycyl-L-arginine (R10880). Catalysed by MbtH protein: BXU08_03855.
- L-Aspartate => 4-Phospho-L-aspartate. ATP + L-Aspartate <=> ADP + 4-Phospho-L-aspartate (R00480, EC 2.7.2.4). Catalysed by aspartate kinase: BXU08_16385.
- Sulfate => Adenylyl sulfate. ATP + Sulfate <=> Diphosphate + Adenylyl sulfate (R00529, EC 2.7.7.4). Catalysed by bifunctional enzyme CysN/CysC: BXU08_19310; sulfate adenylyltransferase subunit 2: BXU08_19315.
- Pyruvate + L-Aspartate 4-semialdehyde => (2S,4S)-4-Hydroxy-2,3,4,5-tetrahydrodipicolinate. L-Aspartate 4-semialdehyde + Pyruvate <=> (2S,4S)-4-Hydroxy-2,3,4,5-tetrahydrodipicolinate + H2O (R10147, EC 4.3.3.7). Catalysed by 4-hydroxy-tetrahydrodipicolinate synthase: BXU08_01120, BXU08_03890.
- (2S,4S)-4-Hydroxy-2,3,4,5-tetrahydrodipicolinate => 2,3,4,5-Tetrahydrodipicolinate. 2,3,4,5-Tetrahydrodipicolinate + NAD+ + H2O <=> (2S,4S)-4-Hydroxy-2,3,4,5-tetrahydrodipicolinate + NADH + H+ (R04198, EC 1.17.1.8). Catalysed by 4-hydroxy-tetrahydrodipicolinate reductase: BXU08_17060.
- (2S,4S)-4-Hydroxy-2,3,4,5-tetrahydrodipicolinate => 2,3,4,5-Tetrahydrodipicolinate. 2,3,4,5-Tetrahydrodipicolinate + NADP+ + H2O <=> (2S,4S)-4-Hydroxy-2,3,4,5-tetrahydrodipicolinate + NADPH + H+ (R04199, EC 1.17.1.8). Catalysed by 4-hydroxy-tetrahydrodipicolinate reductase: BXU08_17060.

[Other genes on the map]
- BXU08_02030: aspartate-semialdehyde dehydrogenase [K00133; EC 1.2.1.11]

The pathway described above: Monobactam biosynthesis - Sphingomonas sp. LM7
KEGG pathway splm00261
Class: Metabolism > Biosynthesis of other secondary metabolites
